model_bp1 (SystemsBioinformatics/pub-data): Terpenoid backbone biosynthesis
Organism: an organism or community that the file does not name
10 reactions and 13 genes.

reaction | equation | compartment | EC | gene rule | PMID
R05633 (2-C-Methyl-D-erythritol4-phosphate+CTP<=>4-(Cytidine5'-diphospho)-2-C-methyl-D-erythritol+Diphosphate) | CTP + 2-C-Methyl-D-erythritol 4-phosphate <=> Diphosphate + 4-(Cytidine 5''-diphospho)-2-C-methyl-D-erythritol | C 00001 | - | BP0865 | -
R05634 (4-(Cytidine5'-diphospho)-2-C-methyl-D-erythritol+ATP<=>2-Phospho-4-(cytidine5'-diphospho)-2-C-methyl-D-erythritol+ADP) | ATP + 4-(Cytidine 5''-diphospho)-2-C-methyl-D-erythritol <=> ADP + 2-Phospho-4-(cytidine 5''-diphospho)-2-C-methyl-D-erythritol | C 00001 | - | BP3126 | -
R05637 (2-Phospho-4-(cytidine5'-diphospho)-2-C-methyl-D-erythritol<=>2-C-Methyl-D-erythritol2,4-cyclodiphosphate+CMP) | 2-Phospho-4-(cytidine 5''-diphospho)-2-C-methyl-D-erythritol <=> CMP + 2-C-Methyl-D-erythritol 2,4-cyclodiphosphate | C 00001 | - | BP0866 | -
R10859 (1-Hydroxy-2-methyl-2-butenyl4-diphosphate+H2O+Oxidizedflavodoxin<=>2-C-Methyl-D-erythritol2,4-cyclodiphosphate+Reducedflavodoxin) | Oxidized flavodoxin + 1-Hydroxy-2-methyl-2-butenyl 4-diphosphate + H2O <=> Reduced flavodoxin + 2-C-Methyl-D-erythritol 2,4-cyclodiphosphate | C 00001 | - | BP2199 | -
R00238 (2Acetyl-CoA<=>CoA+Acetoacetyl-CoA) | 2 Acetyl-CoA <=> CoA + Acetoacetyl-CoA | C 00001 | - | BP2059 or BP0332 or BP0422 or BP0447 or BP2099 | -
R05688 (2-C-Methyl-D-erythritol4-phosphate+NADP+<=>1-Deoxy-D-xylulose5-phosphate+NADPH+H+) | NADP+ + 2-C-Methyl-D-erythritol 4-phosphate <=> NADPH + H+ + 1-Deoxy-D-xylulose 5-phosphate | C 00001 | - | BP1425 | -
R05636 (Pyruvate+D-Glyceraldehyde3-phosphate<=>1-Deoxy-D-xylulose5-phosphate+CO2) | Pyruvate + D-Glyceraldehyde 3-phosphate <=> CO2 + 1-Deoxy-D-xylulose 5-phosphate | C 00001 | - | BP2798 | -
R08210 (Dimethylallyldiphosphate+2Oxidizedferredoxin+H2O<=>1-Hydroxy-2-methyl-2-butenyl4-diphosphate+2Reducedferredoxin+2H+) | 2 Oxidized ferredoxin + Dimethylallyl diphosphate + H2O <=> 2 Reduced ferredoxin + 1-Hydroxy-2-methyl-2-butenyl 4-diphosphate + 2 H+ | C 00001 | - | BP1237 | -
R05884 (1-Hydroxy-2-methyl-2-butenyl4-diphosphate+2Reducedferredoxin+2H+<=>Isopentenyldiphosphate+2Oxidizedferredoxin+H2O) | 2 Reduced ferredoxin + 1-Hydroxy-2-methyl-2-butenyl 4-diphosphate + 2 H+ <=> 2 Oxidized ferredoxin + Isopentenyl diphosphate + H2O | C 00001 | - | BP1237 | -
R02003 (Geranyldiphosphate+Isopentenyldiphosphate<=>Diphosphate+trans,trans-Farnesyldiphosphate) | Isopentenyl diphosphate + Geranyl diphosphate <=> trans,trans-Farnesyl diphosphate + Diphosphate | C 00001 | - | BP2799 | -

Genes: BP0865, BP2199, BP2059, BP0332, BP0422, BP0447, BP2099, BP1237, BP1425, BP3126, BP2798, BP0866, BP2799